De Novo Triacylglycerol Biosynthesis TG(18:3(6Z,9Z,12Z)/18:3(9Z,12Z,15Z)/20:0) (SMP0066881, PW067891)

Organism: Mus musculus
Category: Metabolic

Description:
A triglyceride (TG, triacylglycerol, TAG, or triacylglyceride) is an ester derived from glycerol and three fatty acids. Triglycerides are the main constituents of body fat in humans and other animals, as well as vegetable fat. They are also present in the blood to enable the bidirectional transference of adipose fat and blood glucose from the liver, and are a major component of human skin oils (Wikipedia). De novo biosynthesis of triglycerides is also known as the phosphatidic acid pathway, and it is mainly associated with the liver and adipose tissue. All membrane-localized enzymes are coloured dark green in the image. First, dihydroxyacetone phosphate (or glycerone phosphate) from glycolysis is used by the cytosolic enzyme glycerol-3-phosphate dehydrogenase [NAD(+)] to synthesize sn-glycerol 3-phosphate. Second, the mitochondrial outer membrane enzyme glycerol-3-phosphate acyltransferase esterifies an acyl-group to the sn-1 position of sn-glycerol 3-phosphate to form 1-acyl-sn-glycerol 3-phosphate (lysophosphatidic acid or LPA). The next three steps are localized to the endoplasmic reticulum membrane. The enzyme 1-acyl-sn-glycerol-3-phosphate acyltransferase converts LPA into phosphatidic acid (1,2-diacyl-sn-glycerol 3-phosphate) by esterifying an acyl-group to the sn-2 position of the glycerol backbone. Next, magnesium-dependent phosphatidate phosphatase catalyzes the conversion of phosphatidic acid into diacylglycerol. Last, the enzyme diacylglycerol O-acyltransferase synthesizes triacylglycerol from diacylglycerol and a fatty acyl-CoA.

Reactions:
1. NADH + Dihydroxyacetone phosphate + Hydrogen Ion => NAD + Glycerol 3-phosphate; catalysed by Glycerol-3-phosphate dehydrogenase [NAD(+)], cytoplasmic (Gpd1)
2. gamma-Linolenoyl-CoA + Glycerol 3-phosphate => Coenzyme A + LPA(18:3(6Z,9Z,12Z)/0:0); catalysed by Glycerol-3-phosphate acyltransferase 1, mitochondrial (Gpam)
3. Transport: LPA(18:3(6Z,9Z,12Z)/0:0) [Mitochondrial Outer Membrane] => LPA(18:3(6Z,9Z,12Z)/0:0) [Endoplasmic Reticulum Membrane]
4. alpha-Linolenoyl-CoA + LPA(18:3(6Z,9Z,12Z)/0:0) => Coenzyme A + PA(18:3(6Z,9Z,12Z)/18:3(9Z,12Z,15Z)); catalysed by 1-acyl-sn-glycerol-3-phosphate acyltransferase beta (Agpat2)
5. Water + PA(18:3(6Z,9Z,12Z)/18:3(9Z,12Z,15Z)) => DG(18:3(6Z,9Z,12Z)/18:3(9Z,12Z,15Z)/0:0) + Phosphate; catalysed by Phosphatidate phosphatase LPIN1 (Lpin1)
6. Eicosanoyl-CoA + DG(18:3(6Z,9Z,12Z)/18:3(9Z,12Z,15Z)/0:0) => Coenzyme A + TG(18:3(6Z,9Z,12Z)/18:3(9Z,12Z,15Z)/20:0); catalysed by Diacylglycerol O-acyltransferase 1 (Dgat1)

Linked pathways:
Glycolysis via Dihydroxyacetone phosphate

Proteins:
Diacylglycerol O-acyltransferase 1 (Dgat1, Q9Z2A7); Glycerol-3-phosphate acyltransferase 1, mitochondrial (Gpam, Q61586); Phosphatidate phosphatase LPIN1 (Lpin1, Q91ZP3); 1-acyl-sn-glycerol-3-phosphate acyltransferase beta (Agpat2, Q8K3K7); Glycerol-3-phosphate dehydrogenase [NAD(+)], cytoplasmic (Gpd1, P13707)

Metabolites:
Coenzyme A; DG(18:3(6Z,9Z,12Z)/18:3(9Z,12Z,15Z)/0:0); Dihydroxyacetone phosphate; Eicosanoyl-CoA; Glycerol 3-phosphate; Hydrogen Ion; LPA(18:3(6Z,9Z,12Z)/0:0); NAD; NADH; PA(18:3(6Z,9Z,12Z)/18:3(9Z,12Z,15Z)); Phosphate; TG(18:3(6Z,9Z,12Z)/18:3(9Z,12Z,15Z)/20:0); Water; alpha-Linolenoyl-CoA; gamma-Linolenoyl-CoA